Methionine and cysteine metabolism in Staphylococcus aureus PM1
Subsystem of AGORA2 Staphylococcus aureus PM1, a genome-scale metabolic model of Staphylococcus aureus PM1, version 2.01. It holds 19 reactions and 22 genes.

- 5 Methyltetrahydropteroyltri L glutamate + S-Adenosyl-L-homocysteine + H+ <-> S-Adenosyl-L-methionine + Tetrahydropteroyltri L glutamate in the cytosol. Methyltransferase (EC 2.1.1.-), encoded by SAPM1_RS11620. MetaNetX MNXR29256.
- S-Adenosyl-L-homocysteine + H2O <-> Adenine + S-Ribosyl-L-homocysteine in the cytosol. S-adenosylhomocysteine nucleosidase reversible (EC 3.2.2.9), encoded by SAPM1_RS05530 and SAPM1_RS05530. MetaNetX MNXR579.
- S-Ribosyl-L-homocysteine -> 4,5-dihydroxy-2,3-pentanedione + L-homocysteine in the cytosol. S-ribosylhomocysteine cleavage enzyme (EC 4.4.1.21), encoded by SAPM1_RS00270. MetaNetX MNXR4623.
- L-homocysteine + L-serine -> L-cystathionine + H2O in the cytosol. Cystathionine Beta-Synthase (EC 4.2.1.22), encoded by 1147034.3.2151_5.peg or 1147034.3.2187_8.peg. Rhea 10115; KEGG R01290; MetaNetX MNXR97019.
- L-cystathionine + H2O -> 2-Oxobutanoate + L-cysteine + Ammonium in the cytosol. Cystathionine G-Lyase (EC 4.4.1.1), encoded by SAPM1_RS11480. Rhea 14008; KEGG R01001; MetaNetX MNXR97012.
- H2O + O-Succinyl-L-homoserine <-> 2-Oxobutanoate + H+ + Ammonium + Succinate in the cytosol. O-succinylhomoserine lyase (elimination), reversible (EC 4.2.99.9), encoded by SAPM1_RS11605. MetaNetX MNXR84197.
- L-cysteine + O-Succinyl-L-homoserine <-> L-cystathionine + H+ + Succinate in the cytosol. O-succinylhomoserine lyase reversible (EC 4.2.99.9), encoded by SAPM1_RS11605. MetaNetX MNXR15065.
- L-cystathionine + H2O -> L-homocysteine + Ammonium + Pyruvate in the cytosol. cystathionine b-lyase (EC 4.4.1.8), encoded by 1147034.3.2213_18.peg. MetaNetX MNXR93712.
- 5-Methyltetrahydrofolate + L-homocysteine -> H+ + L-methionine + 5,6,7,8-Tetrahydrofolate in the cytosol. Methionine Synthase (EC 2.1.1.13), no gene assigned. Rhea 11175; KEGG R00946; MetaNetX MNXR101481.
- ATP + H2O + L-methionine -> S-Adenosyl-L-methionine + phosphate + Diphosphate in the cytosol. Methionine Adenosyltransferase (EC 2.5.1.6), encoded by SAPM1_RS02985. Rhea 21083; KEGG R00177; MetaNetX MNXR101407.
- L-Methionine Sulfoxide + Reduced thioredoxin <-> H2O + L-methionine + Oxidized thioredoxin in the cytosol. L-methionine-S-oxide reductase, reversible (EC 1.8.4.13, 1.8.4.14), encoded by SAPM1_RS06235 or SAPM1_RS09690. MetaNetX MNXR83306.
- O-Acetyl-L-serine + Reduced thioredoxin + thiosulfate(2-) <-> Acetate + L-cysteine + H+ + Sulfite + Oxidized thioredoxin in the cytosol. cysteine synthase (Thiosulfate) (EC 2.5.1.47), encoded by SAPM1_RS12665 or SAPM1_RS11290. MetaNetX MNXR82091.
- L-cysteine + H2O -> Hydrogen sulfide + Ammonium + Pyruvate in the cytosol. Cysteine Desulfhydrase (EC 4.4.1.1), encoded by SAPM1_RS11480 or SAPM1_RS11610. MetaNetX MNXR82085.
- O-Acetyl-L-serine + Hydrogen sulfide -> Acetate + L-cysteine + H+ in the cytosol. cysteine synthase (EC 2.5.1.47), encoded by 1147034.3.2151_5.peg or 1147034.3.2187_8.peg. MetaNetX MNXR30965.
- O-Acetyl-L-homoserine + L-cysteine -> Acetate + L-cystathionine + H+ in the cytosol. O-Acetyl-L-homoserine succinate-lyase (adding cysteine) (EC 2.5.1.48), encoded by 1147034.3.2212.peg. MetaNetX MNXR79604.
- 5 Methyltetrahydropteroyltri L glutamate + L-homocysteine -> L-methionine + Tetrahydropteroyltri L glutamate in the cytosol. 5 methyltetrahydropteroyltriglutamate homocysteine S methyltransferase (EC 2.1.1.14), encoded by 1147034.3.2215_18.peg. MetaNetX MNXR7613.
- Acetyl-CoA + L-homoserine <-> O-Acetyl-L-homoserine + CoA in the cytosol. homoserine O-trans-acetylase (EC 2.3.1.31), encoded by 1147034.3.254.peg. MetaNetX MNXR3046.
- Acetyl-CoA + L-serine -> O-Acetyl-L-serine + CoA in the cytosol. Serine acetyltransferase (EC 2.3.1.30), encoded by 1147034.3.1198_3.peg or 1147034.3.2606_1.peg or 1147034.3.2607_1.peg. MetaNetX MNXR4808.
- L-serine -> Ammonium + Pyruvate in the cytosol. L-Serine Ammonia-Lyase Ec:4.3.1.17, encoded by SAPM1_RS01465 and SAPM1_RS01460. MetaNetX MNXR84190.

Genes: SAPM1_RS11620, SAPM1_RS05530, SAPM1_RS11480, SAPM1_RS11610, 1147034.3.2151_5.peg, 1147034.3.2187_8.peg, SAPM1_RS12665, SAPM1_RS11290, 1147034.3.2213_18.peg, 1147034.3.254.peg, SAPM1_RS02985, 1147034.3.2212.peg, SAPM1_RS06235, SAPM1_RS09690, 1147034.3.2215_18.peg, SAPM1_RS00270, 1147034.3.1198_3.peg, 1147034.3.2606_1.peg, 1147034.3.2607_1.peg, SAPM1_RS11605, SAPM1_RS01465, SAPM1_RS01460